Purine and Pyrimidine Biosynthesis in Prevotella melaninogenica ATCC 25845
Subsystem of Prevotella melaninogenica ATCC 25845 (Bhagyasri20/ScRNA_seq), a genome-scale metabolic model of Prevotella melaninogenica ATCC 25845. It holds 18 reactions and 21 genes.
The model file names no subsystems; reactions are grouped by the subsystem or pathway that their identifiers have in BiGG, VMH, KEGG or MetaCyc, so a group may be only a fragment of its pathway.

1. GAR transformylase-T, EC 2.1.2, 2.1.2.-
   ATP-energy + Formate + N1-(5-Phospho-D-ribosyl)glycinamide → ADP + N2-Formyl-N1-(5-phospho-D-ribosyl)glycinamide + Proton + Hydrogenphosphate  (cytosol)
   Genes: g.2241.peg.170

2. Phosphoribosylformylglycinamidine Synthase, EC 6.3.5.3
   ATP-energy + N2-Formyl-N1-(5-phospho-D-ribosyl)glycinamide + L-glutamine + Water → ADP + 2-(Formamido)-N1-(5-phospho-D-ribosyl)acetamidine + L-glutamate + 2 Proton + Hydrogenphosphate  (cytosol)
   Genes: 553174.6.259_5_6.peg or 553174.6.259_5_6.peg

3. Phosphoribosylaminoimidazole synthase, EC 6.3.3.1
   ATP-energy + 2-(Formamido)-N1-(5-phospho-D-ribosyl)acetamidine → ADP + 5-amino-1-(5-phospho-D-ribosyl)imidazole + Proton + Hydrogenphosphate  (cytosol)
   Genes: 553174.6.1716_8.peg

4. Adenylosuccinate Synthase, EC 6.3.4.4
   L-aspartate + GTP + IMP → N6-(1,2-Dicarboxyethyl)-AMP + GDP + 2 Proton + Hydrogenphosphate  (cytosol)
   Genes: 553174.6.760.peg

5. Adenylsuccinate lyase, EC 4.3.2.2
   N6-(1,2-Dicarboxyethyl)-AMP ⇌ AMP + Fumarate  (cytosol)
   Genes: 553174.3.peg.1945

6. Adenylosuccinate lyase, EC 4.3.2.2
   (S)-2-[5-Amino-1-(5-phospho-D-ribosyl)imidazole-4-carboxamido]succinate ⇌ 5-Amino-1-(5-Phospho-D-ribosyl)imidazole-4-carboxamide + Fumarate  (cytosol)
   Genes: 553174.3.peg.1945

7. Phosphoribosylaminoimidazolecarboxamide Formyltransferase, EC 2.1.2.3
   10-Formyltetrahydrofolate + 5-Amino-1-(5-Phospho-D-ribosyl)imidazole-4-carboxamide ⇌ 5-Formamido-1-(5-phospho-D-ribosyl)imidazole-4-carboxamide + 5,6,7,8-Tetrahydrofolate  (cytosol)
   Genes: 553174.6.388_12.peg or 553174.6.412_12.peg

8. IMP Cyclohydrolase, EC 2.1.2.3, 3.5.4.10
   Water + IMP ⇌ 5-Formamido-1-(5-phospho-D-ribosyl)imidazole-4-carboxamide  (cytosol)
   Genes: 553174.6.412_12.peg

9. Aspartate carbamoyltransferase, EC 2.1.3.2
   L-aspartate + Carbamoyl phosphate → N-Carbamoyl-L-aspartate + Proton + Hydrogenphosphate  (cytosol)
   Genes: 553174.6.1829_5.peg

10. Dihydroorotase, EC 3.5.2.3
   (S)-dihydroorotate + Water ⇌ N-Carbamoyl-L-aspartate + Proton  (cytosol)
   Genes: 553174.6.987_6.peg

11. CTP Synthase (Glutamine), EC 6.3.4.2
   ATP-energy + L-glutamine + Water + UTP → ADP + CTP + L-glutamate + 2 Proton + Hydrogenphosphate  (cytosol)
   Genes: 553174.6.1976_19.peg

12. IMP Dehydrogenase, EC 1.1.1.205
   Water + IMP + Nicotinamide adenine dinucleotide → Proton + Nicotinamide adenine dinucleotide - reduced + Xanthosine 5-phosphate  (cytosol)
   Genes: 553174.6.921_19.peg

13. GMP Synthase, EC 6.3.5.2
   ATP-energy + L-glutamine + Water + Xanthosine 5-phosphate → AMP + L-glutamate + GMP + 2 Proton + Diphosphate  (cytosol)
   Genes: 553174.6.1166_17.peg

14. Guanylate kinase (GMPdATP), EC 2.7.4.8
   DATP + GMP ⇌ DADP + GDP  (cytosol)
   Genes: g.2241.peg.1232

15. Orotidine-5'-Phosphate Decarboxylase, EC 4.1.1.23
   Proton + Orotidine 5-phosphate → Carbon dioxide + UMP  (cytosol)
   Genes: 553174.6.1713_14.peg

16. Pseudouridylate synthase
   Alpha-D-ribose 5-phosphate + Uracil ⇌ Water + Pseudouridine 5-phosphate  (cytosol)
   Genes: (g.2241.peg.1561 and g.2241.peg.1510) or unknown genes and g.2241.peg.11 and g.2241.peg.683 and g.2241.peg.149)

17. Glutamine Phosphoribosyldiphosphate Amidotransferase, EC 2.4.2.14
   L-glutamine + Water + 5-Phospho-alpha-D-ribose 1-diphosphate → L-glutamate + Diphosphate + 5-Phospho-beta-D-ribosylamine  (cytosol)
   Genes: 553174.6.863.peg

18. Phosphoribosylaminoimidazolesuccinocarboxamide synthase, EC 6.3.2.6
   5-amino-1-(5-phospho-D-ribosyl)imidazole-4-carboxylate + L-aspartate + ATP-energy → (S)-2-[5-Amino-1-(5-phospho-D-ribosyl)imidazole-4-carboxamido]succinate + ADP + Proton + Hydrogenphosphate  (cytosol)
   Genes: 553174.6.1702_10.peg